Drug metabolism in Enterococcus sp GMD3E
Subsystem of AGORA2 Enterococcus sp GMD3E, a genome-scale metabolic model of Enterococcus sp GMD3E, version 2.01. It holds 4 reactions and 2 genes.

reaction | equation | compartment | EC | gene rule | PMID
Chloramphenicol Microbiota nitroreduction | Chloramphenicol + H+ + NADPH ⇌ H2O + NADP+ + Nitrosochloramphenicol | cytosol | - | 1169667.3.370.peg | -
Clonazepam Microbiota nitroreduction | Clonazepam + 3 H+ + 3 NADPH ⇌ 7-Aminoclonazepam + 2 H2O + 3 NADP+ | cytosol | - | 1169667.3.370.peg | -
Cytidine Deaminase (Gemcitabine) | Gemcitabine + H2O + H+ → 2,2-Difluorodeoxyuridine + Ammonium | cytosol | - | 1169667.3.1334.peg | -
Nitrazepam Microbiota nitroreduction | 3 H+ + 3 NADPH + Nitrazepam, Benzalin, Neozepam ⇌ 7-Amino Nitrozepam + 2 H2O + 3 NADP+ | cytosol | - | 1169667.3.370.peg | -

Genes: 1169667.3.370.peg, 1169667.3.1334.peg